filtered-Reactions.tbl (DriesClose/Validation-PaRMMoSaHN): fucose degradation
Organism: an organism or community that the file does not name
3 reactions and 5 genes.

1. L-fucose aldose-ketose-isomerase (rxn02263_c0), EC 5.3.1.25
   L-Fucose <-> L-Fuculose  (cytosol)
   Genes: OCPOBL_27075

2. ATP:L-fuculose 1-phosphotransferase (rxn02319_c0), EC 2.7.1.51
   ATP + L-Fuculose -> H+ + ADP + L-Fuculose1-phosphate  (cytosol)
   Genes: OCPOBL_25105 or OCPOBL_27080 or OCPOBL_28460

3. L-Fuculose-1-phosphate lactaldehyde-lyase (rxn01620_c0), EC 4.1.2.17
   L-Fuculose1-phosphate <-> Glycerone-phosphate + L-Lactaldehyde  (cytosol)
   Genes: OCPOBL_27085

Genes: OCPOBL_27085, OCPOBL_27075, OCPOBL_25105, OCPOBL_27080, OCPOBL_28460